# Cardiolipin Biosynthesis CL(16:1(9Z)/18:1(9Z)/18:0/18:1(9Z)) (SMP0210050)

Organism: Homo sapiens
Category: Metabolic

## Summary
Cardiolipin (CL) is an important component of the inner mitochondrial membrane where it constitutes about 20% of the total lipid composition. It is essential for the optimal function of numerous enzymes that are involved in mitochondrial energy metabolism (Wikipedia). Cardiolipin biosynthesis occurs mainly in the mitochondria, but there also exists an alternative synthesis route for CDP-diacylglycerol that takes place in the endoplasmic reticulum. This second route may supplement this pathway. All membrane-localized enzymes are coloured dark green in the image. First, dihydroxyacetone phosphate (or glycerone phosphate) from glycolysis is used by the cytosolic enzyme glycerol-3-phosphate dehydrogenase [NAD(+)] to synthesize sn-glycerol 3-phosphate. Second, the mitochondrial outer membrane enzyme glycerol-3-phosphate acyltransferase esterifies an acyl-group to the sn-1 position of sn-glycerol 3-phosphate to form 1-acyl-sn-glycerol 3-phosphate (lysophosphatidic acid or LPA). Third, the enzyme 1-acyl-sn-glycerol-3-phosphate acyltransferase converts LPA into phosphatidic acid (PA or 1,2-diacyl-sn-glycerol 3-phosphate) by esterifying an acyl-group to the sn-2 position of the glycerol backbone. PA is then transferred to the inner mitochondrial membrane to continue cardiolipin synthesis. Fourth, magnesium-dependent phosphatidate cytidylyltransferase catalyzes the conversion of PA into CDP-diacylglycerol. Fifth, CDP-diacylglycerol--glycerol-3-phosphate 3-phosphatidyltransferase synthesizes phosphatidylglycerophosphate (PGP). Sixth, phosphatidylglycerophosphatase and protein-tyrosine phosphatase dephosphorylates PGP to form phosphatidylglycerol (PG). Last, cardiolipin synthase catalyzes the synthesis of cardiolipin by transferring a phosphatidyl group from a second CDP-diacylglycerol to PG. It requires a divalent metal cation cofactor.

## Reactions among these elements
1. Dihydroxyacetone phosphate + NADH => Glycerol 3-phosphate + NAD; enzyme: Glycerol-3-phosphate dehydrogenase [NAD(+)], cytoplasmic (GPD1)
2. LysoPA(16:1(9Z)/0:0) + Oleoyl-CoA => PA(16:1(9Z)/18:1(9Z)) + Coenzyme A; enzyme: 1-Acyl-sn-glycerol-3-phosphate acyltransferase epsilon (AGPAT5)
3. Cytidine triphosphate + PA(16:1(9Z)/18:1(9Z)) => Pyrophosphate + CDP-DG(16:1(9Z)/18:1(9Z)); enzyme: Phosphatidate cytidylyltransferase 2 (CDS2)
4. CDP-DG(16:1(9Z)/18:1(9Z)) + Glycerol 3-phosphate => PGP(16:1(9Z)/18:1(9Z)) + Cytidine monophosphate; enzyme: CDP-diacylglycerol--glycerol-3-phosphate 3-phosphatidyltransferase, mitochondrial (PGS1)

## Proteins
Glycerol-3-phosphate dehydrogenase [NAD(+)], cytoplasmic (GPD1, P21695); 1-Acyl-sn-glycerol-3-phosphate acyltransferase epsilon (AGPAT5, Q9NUQ2); Phosphatidate cytidylyltransferase 2 (CDS2, O95674); CDP-diacylglycerol--glycerol-3-phosphate 3-phosphatidyltransferase, mitochondrial (PGS1, Q32NB8); Phosphatidylglycerophosphatase and protein-tyrosine phosphatase 1 (PTPMT1, Q8WUK0); Cardiolipin synthase (CRLS1, Q9UJA2)

## Metabolites
CDP-DG(16:1(9Z)/18:1(9Z)); CDP-DG(18:0/18:1(9Z)); Cytidine monophosphate; Cytidine triphosphate; Dihydroxyacetone phosphate; Glycerol 3-phosphate; LysoPA(16:1(9Z)/0:0); NAD; NADH; Oleoyl-CoA; PA(16:1(9Z)/18:1(9Z)); PG(16:0/16:0); PGP(16:1(9Z)/18:1(9Z))

## References
PMID 16678169, PMID 21173190, PMID 22409430, PMID 18238778, PMID 16460752, PMID 24549054, PMID 7772607, PMID 14702039, PMID 17974005